A KEGG organism pathway
Organism: Yersinia pestis Pestoides F (biovar Antiqua) (Prokaryotes > Bacteria > Enterobacteria > Yersinia) (part 1 of 2)
Derived from the reference map by orthology, which does not show that the pathway is active here.

Reaction sequence 1:
Step 1: L-Glutamate => L-Glutamyl-tRNA(Glu). tRNA(Glu) + L-Glutamate + ATP <=> L-Glutamyl-tRNA(Glu) + Diphosphate + AMP (R05578, EC 6.1.1.17). Catalysed by glutamyl-tRNA synthetase: YPDSF_2092.
Step 2: L-Glutamyl-tRNA(Glu) => (S)-4-Amino-5-oxopentanoate. L-Glutamyl-tRNA(Glu) + NADPH + H+ <=> (S)-4-Amino-5-oxopentanoate + tRNA(Glu) + NADP+ (R04109, EC 1.2.1.70). Catalysed by glutamyl-tRNA reductase: YPDSF_1102.
Step 3: (S)-4-Amino-5-oxopentanoate => 5-Aminolevulinate. 5-Aminolevulinate <=> (S)-4-Amino-5-oxopentanoate (R02272, EC 5.4.3.8). Catalysed by glutamate-1-semialdehyde 2,1-aminomutase: YPDSF_2968.
Step 4: 5-Aminolevulinate => Porphobilinogen. 2 5-Aminolevulinate <=> Porphobilinogen + 2 H2O (R00036, EC 4.2.1.24). Catalysed by porphobilinogen synthase: YPDSF_3391.
Step 5: Porphobilinogen => Hydroxymethylbilane. 4 Porphobilinogen + H2O <=> Hydroxymethylbilane + 4 Ammonia (R00084, EC 2.5.1.61). Catalysed by hydroxymethylbilane synthase: YPDSF_3467.
Step 6: Hydroxymethylbilane => Uroporphyrinogen III. Hydroxymethylbilane <=> Uroporphyrinogen III + H2O (R03165, EC 4.2.1.75). Catalysed by uroporphyrinogen-III synthase: YPDSF_3468.
Step 7: Uroporphyrinogen III => Coproporphyrinogen III. Uroporphyrinogen III <=> Coproporphyrinogen III + 4 CO2 (R03197, EC 4.1.1.37). Catalysed by uroporphyrinogen decarboxylase: YPDSF_3732.
Step 8: Coproporphyrinogen III => Protoporphyrinogen IX. Coproporphyrinogen III + Oxygen <=> Protoporphyrinogen IX + 2 CO2 + 2 H2O (R03220, EC 1.3.3.3). Catalysed by coproporphyrinogen III oxidase: YPDSF_2137. Alternatively: Coproporphyrinogen III + 2 S-Adenosyl-L-methionine <=> Protoporphyrinogen IX + 2 CO2 + 2 L-Methionine + 2 5'-Deoxyadenosine (R06895, EC 1.3.98.3). Catalysed by oxygen-independent coproporphyrinogen III oxidase: YPDSF_3883.
Step 9: Protoporphyrinogen IX => Protoporphyrin. Protoporphyrinogen IX + 3 Quinone <=> Protoporphyrin + 3 Hydroquinone (R09489, EC 1.3.5.3). Catalysed by menaquinone-dependent protoporphyrinogen oxidase: YPDSF_3382.
Step 10: Protoporphyrin => Heme. Protoporphyrin + Fe2+ <=> Heme + 2 H+ (R00310, EC 4.98.1.1). Catalysed by protoporphyrin/coproporphyrin ferrochelatase: YPDSF_2753.

Reaction sequence 2:
Step 1: GTP => 2,5-Diamino-6-(5-phospho-D-ribosylamino)pyrimidin-4(3H)-one. GTP + 4 H2O <=> Formate + 2,5-Diamino-6-(5-phospho-D-ribosylamino)pyrimidin-4(3H)-one + 2 Orthophosphate (R00425, EC 3.5.4.25). Catalysed by GTP cyclohydrolase II: YPDSF_0912.
Step 2: 2,5-Diamino-6-(5-phospho-D-ribosylamino)pyrimidin-4(3H)-one => 5-Amino-6-(5'-phosphoribosylamino)uracil. 2,5-Diamino-6-(5-phospho-D-ribosylamino)pyrimidin-4(3H)-one + H2O <=> 5-Amino-6-(5'-phosphoribosylamino)uracil + Ammonia (R03459, EC 3.5.4.26). Catalysed by diaminohydroxyphosphoribosylaminopyrimidine deaminase / 5-amino-6-(5-phosphoribosylamino)uracil reductase: YPDSF_2818.
Step 3: 5-Amino-6-(5'-phosphoribosylamino)uracil => 5-Amino-6-(5'-phospho-D-ribitylamino)uracil. 5-Amino-6-(5'-phospho-D-ribitylamino)uracil + NADP+ <=> 5-Amino-6-(5'-phosphoribosylamino)uracil + NADPH + H+ (R03458, EC 1.1.1.193). Catalysed by diaminohydroxyphosphoribosylaminopyrimidine deaminase / 5-amino-6-(5-phosphoribosylamino)uracil reductase: YPDSF_2818.
Step 4: 5-Amino-6-(5'-phospho-D-ribitylamino)uracil => 5-Amino-6-(1-D-ribitylamino)uracil. 5-Amino-6-(5'-phospho-D-ribitylamino)uracil + H2O <=> 5-Amino-6-(1-D-ribitylamino)uracil + Orthophosphate (R07280, EC 3.1.3.104). Catalysed by FMN hydrolase / 5-amino-6-(5-phospho-D-ribitylamino)uracil phosphatase: YPDSF_3459.
Step 5: New starting compound: D-Ribulose 5-phosphate => L-3,4-Dihydroxybutan-2-one 4-phosphate. D-Ribulose 5-phosphate <=> L-3,4-Dihydroxybutan-2-one 4-phosphate + Formate (R07281, EC 4.1.99.12). Catalysed by 3,4-dihydroxy 2-butanone 4-phosphate synthase: YPDSF_0441.
Step 6: 5-Amino-6-(1-D-ribitylamino)uracil + L-3,4-Dihydroxybutan-2-one 4-phosphate => 6,7-Dimethyl-8-(D-ribityl)lumazine. 5-Amino-6-(1-D-ribitylamino)uracil + L-3,4-Dihydroxybutan-2-one 4-phosphate <=> 6,7-Dimethyl-8-(D-ribityl)lumazine + 2 H2O + Orthophosphate (R04457, EC 2.5.1.78). Catalysed by 6,7-dimethyl-8-ribityllumazine synthase: YPDSF_2817.
Step 7: 6,7-Dimethyl-8-(D-ribityl)lumazine => Riboflavin. 2 6,7-Dimethyl-8-(D-ribityl)lumazine <=> Riboflavin + 5-Amino-6-(1-D-ribitylamino)uracil (R00066, EC 2.5.1.9). Catalysed by riboflavin synthase: YPDSF_0756.
Step 8: Riboflavin => FMN. ATP + Riboflavin <=> ADP + FMN (R00549, EC 2.7.1.26). Catalysed by riboflavin kinase / FMN adenylyltransferase: YPDSF_3158.
Step 9: FMN => FAD. ATP + FMN <=> Diphosphate + FAD (R00161, EC 2.7.7.2). Catalysed by riboflavin kinase / FMN adenylyltransferase: YPDSF_3158.

Reaction sequence 3:
Step 1: Chorismate <=> Isochorismate (R01717, EC 5.4.4.2). Catalysed by menaquinone-specific isochorismate synthase: YPDSF_1938.
Step 2: Isochorismate => 2-Succinyl-5-enolpyruvyl-6-hydroxy-3-cyclohexene-1-carboxylate. Isochorismate + 2-Oxoglutarate <=> 2-Succinyl-5-enolpyruvyl-6-hydroxy-3-cyclohexene-1-carboxylate + CO2 (R08165, EC 2.2.1.9). Catalysed by 2-succinyl-5-enolpyruvyl-6-hydroxy-3-cyclohexene-1-carboxylate synthase: YPDSF_1937.
Step 3: 2-Succinyl-5-enolpyruvyl-6-hydroxy-3-cyclohexene-1-carboxylate => (1R,6R)-6-Hydroxy-2-succinylcyclohexa-2,4-diene-1-carboxylate. 2-Succinyl-5-enolpyruvyl-6-hydroxy-3-cyclohexene-1-carboxylate <=> (1R,6R)-6-Hydroxy-2-succinylcyclohexa-2,4-diene-1-carboxylate + Pyruvate (R08166, EC 4.2.99.20). Catalysed by 2-succinyl-6-hydroxy-2,4-cyclohexadiene-1-carboxylate synthase: YPDSF_1936.
Step 4: (1R,6R)-6-Hydroxy-2-succinylcyclohexa-2,4-diene-1-carboxylate => 2-Succinylbenzoate. 2-Succinylbenzoate + H2O <=> (1R,6R)-6-Hydroxy-2-succinylcyclohexa-2,4-diene-1-carboxylate (R04031, EC 4.2.1.113). Catalysed by o-succinylbenzoate synthase: YPDSF_1934.
Step 5: 2-Succinylbenzoate => 2-Succinylbenzoyl-CoA. ATP + 2-Succinylbenzoate + CoA <=> AMP + Diphosphate + 2-Succinylbenzoyl-CoA (R04030, EC 6.2.1.26). Catalysed by o-succinylbenzoate---CoA ligase: YPDSF_1933.
Step 6: 2-Succinylbenzoyl-CoA => 1,4-Dihydroxy-2-naphthoyl-CoA. 2-Succinylbenzoyl-CoA <=> 1,4-Dihydroxy-2-naphthoyl-CoA + H2O (R07263, EC 4.1.3.36). Catalysed by naphthoate synthase: YPDSF_1935.
Step 7: 1,4-Dihydroxy-2-naphthoyl-CoA => 1,4-Dihydroxy-2-naphthoate. 1,4-Dihydroxy-2-naphthoyl-CoA + H2O <=> 1,4-Dihydroxy-2-naphthoate + CoA (R07262, EC 3.1.2.28). Catalysed by 1,4-dihydroxy-2-naphthoyl-CoA hydrolase: YPDSF_0743.
Step 8: 1,4-Dihydroxy-2-naphthoate + all-trans-Polyprenyl diphosphate => Demethylmenaquinol. all-trans-Polyprenyl diphosphate + 1,4-Dihydroxy-2-naphthoate <=> Demethylmenaquinol + Diphosphate + CO2 (R10757, EC 2.5.1.74). Catalysed by 1,4-dihydroxy-2-naphthoate polyprenyltransferase: YPDSF_3802.
Step 9: Demethylmenaquinol => Menaquinol. Demethylmenaquinol + S-Adenosyl-L-methionine <=> Menaquinol + S-Adenosyl-L-homocysteine (R09736, EC 2.1.1.163). Catalysed by demethylmenaquinone methyltransferase / 2-methoxy-6-polyprenyl-1,4-benzoquinol methylase: YPDSF_3398.

Reaction sequence 4:
Step 1: Chorismate <=> 4-Hydroxybenzoate. 4-Hydroxybenzoate + Pyruvate <=> Chorismate (R01302, EC 4.1.3.40). Catalysed by chorismate lyase: YPDSF_3661.
Step 2: 4-Hydroxybenzoate + all-trans-Polyprenyl diphosphate => 4-Hydroxy-3-polyprenylbenzoate. all-trans-Polyprenyl diphosphate + 4-Hydroxybenzoate <=> 4-Hydroxy-3-polyprenylbenzoate + Diphosphate (R05000, EC 2.5.1.39). Catalysed by 4-hydroxybenzoate polyprenyltransferase: YPDSF_3660.
Step 3: 4-Hydroxy-3-polyprenylbenzoate => 2-Polyprenylphenol. 2-Polyprenylphenol + CO2 <=> 4-Hydroxy-3-polyprenylbenzoate (R04985, EC 4.1.1.98). Catalysed by 4-hydroxy-3-polyprenylbenzoate decarboxylase: YPDSF_3389; flavin prenyltransferase: YPDSF_1988.
Step 4: 2-Polyprenylphenol => 2-Polyprenyl-6-hydroxyphenol. 2-Polyprenylphenol + NADPH + H+ + Oxygen <=> 2-Polyprenyl-6-hydroxyphenol + NADP+ + H2O (R08768, EC 1.14.13.240). Catalysed by 2-polyprenylphenol 6-hydroxylase: YPDSF_0606.
Step 5: 2-Polyprenyl-6-hydroxyphenol => 2-Polyprenyl-6-methoxyphenol. 2-Polyprenyl-6-hydroxyphenol + S-Adenosyl-L-methionine <=> 2-Polyprenyl-6-methoxyphenol + S-Adenosyl-L-homocysteine (R08769, EC 2.1.1.222). Catalysed by 2-polyprenyl-6-hydroxyphenyl methylase / 3-demethylubiquinone-9 3-methyltransferase: YPDSF_2478.
Step 6: 2-Polyprenyl-6-methoxyphenol => 2-Methoxy-6-all-trans-polyprenyl-1,4-benzoquinol. 2-Polyprenyl-6-methoxyphenol + Oxygen <=> 2-Methoxy-6-all-trans-polyprenyl-1,4-benzoquinol + H2O (R12658, EC 1.14.13.-). Catalysed by 2-octaprenyl-6-methoxyphenol hydroxylase: YPDSF_0605.
Step 7: 2-Methoxy-6-all-trans-polyprenyl-1,4-benzoquinol => 5-Methoxy-2-methyl-3-(all-trans-polyprenyl)benzene-1,4-diol. S-Adenosyl-L-methionine + 2-Methoxy-6-all-trans-polyprenyl-1,4-benzoquinol <=> S-Adenosyl-L-homocysteine + 5-Methoxy-2-methyl-3-(all-trans-polyprenyl)benzene-1,4-diol (R09737, EC 2.1.1.201). Catalysed by demethylmenaquinone methyltransferase / 2-methoxy-6-polyprenyl-1,4-benzoquinol methylase: YPDSF_3398.
Step 8: 5-Methoxy-2-methyl-3-(all-trans-polyprenyl)benzene-1,4-diol => 3-Demethylubiquinol. 5-Methoxy-2-methyl-3-(all-trans-polyprenyl)benzene-1,4-diol + Reduced acceptor + Oxygen <=> 3-Demethylubiquinol + Acceptor + H2O (R12067, EC 1.14.99.60). Catalysed by 3-demethoxyubiquinol 3-hydroxylase: YPDSF_2631.
Step 9: 3-Demethylubiquinol => Ubiquinol. S-Adenosyl-L-methionine + 3-Demethylubiquinol <=> S-Adenosyl-L-homocysteine + Ubiquinol (R12657, EC 2.1.1.64). Catalysed by 2-polyprenyl-6-hydroxyphenyl methylase / 3-demethylubiquinone-9 3-methyltransferase: YPDSF_2478.

Reaction sequence 5 (genes listed for only part of it):
Step 1: GTP => Formamidopyrimidine nucleoside triphosphate. GTP + H2O <=> Formamidopyrimidine nucleoside triphosphate (R00428, EC 3.5.4.16). Catalysed by GTP cyclohydrolase IA: YPDSF_1472.
Step 2: Formamidopyrimidine nucleoside triphosphate => 2,5-Diaminopyrimidine nucleoside triphosphate. Formamidopyrimidine nucleoside triphosphate + H2O <=> 2,5-Diaminopyrimidine nucleoside triphosphate + Formate (R05046, EC 3.5.4.16). Catalysed by GTP cyclohydrolase IA: YPDSF_1472.
Step 3: 2,5-Diaminopyrimidine nucleoside triphosphate <=> 2,5-Diamino-6-(5'-triphosphoryl-3',4'-trihydroxy-2'-oxopentyl)-amino-4-oxopyrimidine (R05048, EC 3.5.4.16). Catalysed by GTP cyclohydrolase IA: YPDSF_1472.
Step 4: 2,5-Diamino-6-(5'-triphosphoryl-3',4'-trihydroxy-2'-oxopentyl)-amino-4-oxopyrimidine => 7,8-Dihydroneopterin 3'-triphosphate. 7,8-Dihydroneopterin 3'-triphosphate + H2O <=> 2,5-Diamino-6-(5'-triphosphoryl-3',4'-trihydroxy-2'-oxopentyl)-amino-4-oxopyrimidine (R04639, EC 3.5.4.16). Catalysed by GTP cyclohydrolase IA: YPDSF_1472.
Step 5: 7,8-Dihydroneopterin 3'-triphosphate => Dihydroneopterin phosphate. 7,8-Dihydroneopterin 3'-triphosphate + H2O <=> Dihydroneopterin phosphate + Diphosphate (R04638, EC 3.6.1.67). Catalysed by dihydroneopterin triphosphate diphosphatase: YPDSF_1068.
Step 6: Dihydroneopterin phosphate => 7,8-Dihydroneopterin. Reaction R04621. No gene is listed for this step.
Alternative to steps 5-6: 7,8-Dihydroneopterin 3'-triphosphate => 7,8-Dihydroneopterin. 7,8-Dihydroneopterin 3'-triphosphate + 3 H2O <=> 7,8-Dihydroneopterin + 3 Orthophosphate (R04620, EC 3.1.3.1). Catalysed by alkaline phosphatase: YPDSF_0845.
Step 7: 7,8-Dihydroneopterin => 6-(Hydroxymethyl)-7,8-dihydropterin. 7,8-Dihydroneopterin <=> Glycolaldehyde + 6-(Hydroxymethyl)-7,8-dihydropterin (R03504, EC 4.1.2.25). Catalysed by 7,8-dihydroneopterin aldolase/epimerase/oxygenase: YPDSF_0432.
Step 8: 6-(Hydroxymethyl)-7,8-dihydropterin => 6-Hydroxymethyl-7,8-dihydropterin diphosphate. ATP + 6-(Hydroxymethyl)-7,8-dihydropterin <=> AMP + 6-Hydroxymethyl-7,8-dihydropterin diphosphate (R03503, EC 2.7.6.3). Catalysed by 2-amino-4-hydroxy-6-hydroxymethyldihydropteridine diphosphokinase: YPDSF_2956.
Step 9: From the product of step 7: 6-(Hydroxymethyl)-7,8-dihydropterin => Dihydropteroate. 6-(Hydroxymethyl)-7,8-dihydropterin + 4-Aminobenzoate <=> Dihydropteroate + H2O (R03066, EC 2.5.1.15). Catalysed by dihydropteroate synthase: YPDSF_3550.
Step 10: From the product of step 8: 6-Hydroxymethyl-7,8-dihydropterin diphosphate => Dihydropteroate. 6-Hydroxymethyl-7,8-dihydropterin diphosphate + 4-Aminobenzoate <=> Diphosphate + Dihydropteroate (R03067, EC 2.5.1.15). Catalysed by dihydropteroate synthase: YPDSF_3550.
Step 11: Dihydropteroate => Dihydrofolate. ATP + Dihydropteroate + L-Glutamate <=> ADP + Orthophosphate + Dihydrofolate (R02237, EC 6.3.2.12, 6.3.2.17). Catalysed by dihydrofolate synthase / folylpolyglutamate synthase: YPDSF_1992.
Step 12: Dihydrofolate <=> Tetrahydrofolate. Tetrahydrofolate + NAD+ <=> Dihydrofolate + NADH + H+ (R00936, EC 1.5.1.3). Catalysed by dihydrofolate reductase: YPDSF_3147. Alternatively: Tetrahydrofolate + NADP+ <=> Dihydrofolate + NADPH + H+ (R00939, EC 1.5.1.3). Catalysed by dihydrofolate reductase: YPDSF_3147.

Reaction sequence 6:
Step 1: L-Glutamyl-tRNA(Glu) => (S)-4-Amino-5-oxopentanoate. Reaction R04109 (YPDSF_1102), as in step 2 of reaction sequence 1.
Step 2: (S)-4-Amino-5-oxopentanoate => 5-Aminolevulinate. Reaction R02272 (YPDSF_2968), as in step 3 of reaction sequence 1.
Step 3: 5-Aminolevulinate => Porphobilinogen. Reaction R00036 (YPDSF_3391), as in step 4 of reaction sequence 1.
Step 4: Porphobilinogen => Hydroxymethylbilane. Reaction R00084 (YPDSF_3467), as in step 5 of reaction sequence 1.
Step 5: Hydroxymethylbilane => Uroporphyrinogen III. Reaction R03165 (YPDSF_3468), as in step 6 of reaction sequence 1.
Step 6: Uroporphyrinogen III => Precorrin 2. 2 S-Adenosyl-L-methionine + Uroporphyrinogen III <=> 2 S-Adenosyl-L-homocysteine + Precorrin 2 (R03194, EC 2.1.1.107). Catalysed by uroporphyrin-III C-methyltransferase / precorrin-2 dehydrogenase / sirohydrochlorin ferrochelatase: YPDSF_0085, YPDSF_2993; uroporphyrin-III C-methyltransferase: YPDSF_3469.
Step 7: Precorrin 2 => Sirohydrochlorin. Precorrin 2 + NAD+ <=> Sirohydrochlorin + NADH + H+ (R03947, EC 1.3.1.76). Catalysed by uroporphyrin-III C-methyltransferase / precorrin-2 dehydrogenase / sirohydrochlorin ferrochelatase: YPDSF_0085, YPDSF_2993.
Step 8: Sirohydrochlorin => Siroheme. Siroheme + 2 H+ <=> Fe2+ + Sirohydrochlorin (R02864, EC 4.99.1.4). Catalysed by uroporphyrin-III C-methyltransferase / precorrin-2 dehydrogenase / sirohydrochlorin ferrochelatase: YPDSF_0085, YPDSF_2993.

Reaction sequence 7:
Step 1: Chorismate <=> 4-Hydroxybenzoate. Reaction R01302 (YPDSF_3661), as in step 1 of reaction sequence 4.
Step 2: 4-Hydroxybenzoate + all-trans-Polyprenyl diphosphate => 4-Hydroxy-3-polyprenylbenzoate. Reaction R05000 (YPDSF_3660), as in step 2 of reaction sequence 4.
Step 3: 4-Hydroxy-3-polyprenylbenzoate => 2-Polyprenylphenol. Reaction R04985 (YPDSF_3389, YPDSF_1988), as in step 3 of reaction sequence 4.
Step 4: 2-Polyprenylphenol => 2-Polyprenyl-6-hydroxyphenol. 2-Polyprenylphenol + Prephenate + Acceptor <=> 2-Polyprenyl-6-hydroxyphenol + Phenylpyruvate + CO2 + Reduced acceptor (R13439, EC 1.97.1.15). Catalysed by 2-(all-trans-polyprenyl)phenol 6-hydroxylase (prephenate) UbiU: YPDSF_3289; 2-(all-trans-polyprenyl)phenol 6-hydroxylase (prephenate) UbiV: YPDSF_3290.
Step 5: 2-Polyprenyl-6-hydroxyphenol => 2-Polyprenyl-6-methoxyphenol. Reaction R08769 (YPDSF_2478), as in step 5 of reaction sequence 4.
Step 6: 2-Polyprenyl-6-methoxyphenol => 2-Methoxy-6-all-trans-polyprenyl-1,4-benzoquinol. 2-Polyprenyl-6-methoxyphenol + Prephenate + Acceptor <=> 2-Methoxy-6-all-trans-polyprenyl-1,4-benzoquinol + Phenylpyruvate + CO2 + Reduced acceptor (R13440, EC 1.97.1.15). Catalysed by 2-(all-trans-polyprenyl)phenol 6-hydroxylase (prephenate) UbiU: YPDSF_3289; 2-(all-trans-polyprenyl)phenol 6-hydroxylase (prephenate) UbiV: YPDSF_3290.
Step 7: 2-Methoxy-6-all-trans-polyprenyl-1,4-benzoquinol => 5-Methoxy-2-methyl-3-(all-trans-polyprenyl)benzene-1,4-diol. Reaction R09737 (YPDSF_3398), as in step 7 of reaction sequence 4.
Step 8: 5-Methoxy-2-methyl-3-(all-trans-polyprenyl)benzene-1,4-diol => 3-Demethylubiquinol. 5-Methoxy-2-methyl-3-(all-trans-polyprenyl)benzene-1,4-diol + Prephenate + Acceptor <=> 3-Demethylubiquinol + Phenylpyruvate + CO2 + Reduced acceptor (R13441, EC 1.97.1.15). Catalysed by 2-(all-trans-polyprenyl)phenol 6-hydroxylase (prephenate) UbiU: YPDSF_3289; 2-(all-trans-polyprenyl)phenol 6-hydroxylase (prephenate) UbiV: YPDSF_3290.
Step 9: 3-Demethylubiquinol => Ubiquinol. Reaction R12657 (YPDSF_2478), as in step 9 of reaction sequence 4.

Reaction sequence 8:
Step 1: D-Erythrose 4-phosphate <=> 4-Phospho-D-erythronate. D-Erythrose 4-phosphate + NAD+ + H2O <=> 4-Phospho-D-erythronate + NADH + H+ (R01825, EC 1.2.1.72). Catalysed by D-erythrose 4-phosphate dehydrogenase: YPDSF_0591.
Step 2: 4-Phospho-D-erythronate <=> 2-Oxo-3-hydroxy-4-phosphobutanoate. 4-Phospho-D-erythronate + NAD+ <=> 2-Oxo-3-hydroxy-4-phosphobutanoate + NADH + H+ (R04210, EC 1.1.1.290). Catalysed by erythronate-4-phosphate dehydrogenase: YPDSF_1997.
Step 3: 2-Oxo-3-hydroxy-4-phosphobutanoate <=> O-Phospho-4-hydroxy-L-threonine. O-Phospho-4-hydroxy-L-threonine + 2-Oxoglutarate <=> 2-Oxo-3-hydroxy-4-phosphobutanoate + L-Glutamate (R05085, EC 2.6.1.52). Catalysed by phosphoserine aminotransferase: YPDSF_2306.
Step 4: O-Phospho-4-hydroxy-L-threonine => 2-Amino-3-oxo-4-phosphonooxybutyrate. O-Phospho-4-hydroxy-L-threonine + NAD+ <=> 2-Amino-3-oxo-4-phosphonooxybutyrate + NADH + H+ (R05681, EC 1.1.1.262). Catalysed by 4-hydroxythreonine-4-phosphate dehydrogenase: YPDSF_3141.
Step 5: 2-Amino-3-oxo-4-phosphonooxybutyrate => 3-Amino-2-oxopropyl phosphate. 2-Amino-3-oxo-4-phosphonooxybutyrate <=> 3-Amino-2-oxopropyl phosphate + CO2 (R07406, EC 1.1.1.262). Catalysed by 4-hydroxythreonine-4-phosphate dehydrogenase: YPDSF_3141.
Step 6: 3-Amino-2-oxopropyl phosphate => Pyridoxine phosphate. 3-Amino-2-oxopropyl phosphate + 1-Deoxy-D-xylulose 5-phosphate <=> Pyridoxine phosphate + Orthophosphate + 2 H2O (R05838, EC 2.6.99.2). Catalysed by pyridoxine 5-phosphate synthase: YPDSF_1550.
Step 7: Pyridoxine phosphate => Pyridoxal phosphate. Pyridoxine phosphate + Oxygen <=> Hydrogen peroxide + Pyridoxal phosphate (R00278, EC 1.4.3.5). Catalysed by pyridoxamine 5'-phosphate oxidase: YPDSF_0776.

Reaction sequence 9:
Step 1: L-Glutamine => Carbamoyl phosphate. 2 ATP + L-Glutamine + HCO3- + H2O <=> 2 ADP + Orthophosphate + L-Glutamate + Carbamoyl phosphate (R00575, EC 6.3.5.5). Catalysed by carbamoyl-phosphate synthase large subunit: YPDSF_3151; carbamoyl-phosphate synthase small subunit: YPDSF_3152.
Step 2: Carbamoyl phosphate => N-Carbamoyl-L-aspartate. Carbamoyl phosphate + L-Aspartate <=> Orthophosphate + N-Carbamoyl-L-aspartate (R01397, EC 2.1.3.2). Catalysed by aspartate carbamoyltransferase catalytic subunit: YPDSF_0309; aspartate carbamoyltransferase regulatory subunit: YPDSF_0308.
Step 3: N-Carbamoyl-L-aspartate => (S)-Dihydroorotate. (S)-Dihydroorotate + H2O <=> N-Carbamoyl-L-aspartate (R01993, EC 3.5.2.3). Catalysed by dihydroorotase: YPDSF_1859.
Step 4: (S)-Dihydroorotate => Orotate. (S)-Dihydroorotate + Quinone <=> Orotate + Hydroquinone (R01868, EC 1.3.5.2). Catalysed by dihydroorotate dehydrogenase: YPDSF_2280.
Step 5: Orotate + 5-Phospho-alpha-D-ribose 1-diphosphate => Orotidine 5'-phosphate. Orotidine 5'-phosphate + Diphosphate <=> Orotate + 5-Phospho-alpha-D-ribose 1-diphosphate (R01870, EC 2.4.2.10). Catalysed by orotate phosphoribosyltransferase: YPDSF_3860.
Step 6: Orotidine 5'-phosphate => UMP. Orotidine 5'-phosphate <=> UMP + CO2 (R00965, EC 4.1.1.23). Catalysed by orotidine-5'-phosphate decarboxylase: YPDSF_0907.

Reaction sequence 10:
Step 1: UMP <=> UDP. ATP + UMP <=> ADP + UDP (R00158, EC 2.7.4.22). Catalysed by uridylate kinase: YPDSF_1666.
Step 2: UDP <=> UTP. ATP + UDP <=> ADP + UTP (R00156, EC 2.7.4.6). Catalysed by nucleoside-diphosphate kinase: YPDSF_2228.
Step 3: UTP => CTP. ATP + UTP + Ammonia <=> ADP + Orthophosphate + CTP (R00571, EC 6.3.4.2). Catalysed by CTP synthase: YPDSF_2982. Alternatively: ATP + UTP + L-Glutamine + H2O <=> ADP + Orthophosphate + CTP + L-Glutamate (R00573, EC 6.3.4.2). Catalysed by CTP synthase: YPDSF_2982.
Step 4: CTP <=> CDP. ATP + CDP <=> ADP + CTP (R00570, EC 2.7.4.6). Catalysed by nucleoside-diphosphate kinase: YPDSF_2228.

Reaction sequence 11:
Step 1: L-Aspartate => Iminoaspartate. L-Aspartate + Oxygen <=> Iminoaspartate + Hydrogen peroxide (R00481, EC 1.4.3.16). Catalysed by L-aspartate oxidase: YPDSF_1561.
Step 2: Iminoaspartate => Quinolinate. Quinolinate + 2 H2O + Orthophosphate <=> Iminoaspartate + Glycerone phosphate (R04292, EC 2.5.1.72). Catalysed by quinolinate synthase: YPDSF_2569.
Step 3: Quinolinate => Nicotinate D-ribonucleotide. Nicotinate D-ribonucleotide + Diphosphate + CO2 <=> Quinolinate + 5-Phospho-alpha-D-ribose 1-diphosphate (R03348, EC 2.4.2.19). Catalysed by nicotinate-nucleotide pyrophosphorylase (carboxylating): YPDSF_2930.
Step 4: Nicotinate D-ribonucleotide => Deamino-NAD+. ATP + Nicotinate D-ribonucleotide <=> Diphosphate + Deamino-NAD+ (R03005, EC 2.7.7.18). Catalysed by nicotinate-nucleotide adenylyltransferase: YPDSF_2646.

Name of this pathway: Biosynthesis of cofactors - Yersinia pestis Pestoides F (biovar Antiqua)
KEGG pathway ypp01240
Class: Pathway map
